Lysine biosynthesis in Borrelia garinii NMJW1
Subsystem of Path2Models BMID000000142564, a genome-scale metabolic model of Borrelia garinii NMJW1. It holds 2 reactions and 2 genes.
The model assigns no subsystems; reactions are grouped by the KEGG pathway of their KEGG reaction, so a group may be only a fragment of its pathway. Arrows are two-way because the pipeline did not curate directions.

- H(+) + UDP-N-acetylmuramoyl-L-alanyl-D-glutamyl-6-carboxy-L-lysyl-D-alanyl-D-alanine + ADP + phosphate <=> UDP-N-acetylmuramoyl-L-alanyl-D-gamma-glutamyl-meso-2,6-diaminoheptanedioate(4-) + ATP + D-alanyl-D-alanine in the intracellular. UDP-N-acetylmuramoyl-L-alanyl-D-glutamyl-meso-2,6-diaminoheptanedioate:D-alanyl-D-alanine ligase(ADP-forming) (EC 6.3.2.10, 6.3.2.15), encoded by BgCN_0309.
- H(+) + UDP-N-acetylmuramoyl-L-alanyl-D-gamma-glutamyl-meso-2,6-diaminoheptanedioate(4-) + ADP + phosphate <=> ATP + meso-2,6-diaminopimelic acid dizwitterion + UDP-N-acetylmuramoyl-L-alanyl-D-glutamate(4-) in the intracellular. UDP-N-acetylmuramoyl-L-alanyl-D-glutamate:(L)-meso-2,6-diaminoheptanedioate gamma-ligase (ADP-forming) (EC 6.3.2.13), encoded by BgCN_0198.

Genes: BgCN_0309, BgCN_0198